Exchange/demand reaction in Streptococcus parauberis KCTC 11537
Subsystem of AGORA2 Streptococcus parauberis KCTC 11537, a genome-scale metabolic model of Streptococcus parauberis KCTC 11537, version 2.01. It holds 151 reactions and 116 genes.

- ATP + H2O → ADP + H+ + phosphate in the cytosol. Demand for ATP, Cytosolic, no gene assigned. MetaNetX MNXR892.
- → DNA replication in the cytosol. DNA replication, encoded by g.3766.peg.2306 and (g.3766.peg.1112 or g.3766.peg.1685) and g.3766.peg.828 and g.3766.peg.2047 and g.3766.peg.1637 and unknown gene and g.3766.peg.1210 and (g.3766.peg.428 or g.3766.peg.690 or g.3766.peg.993) and g.3766.peg.512 and g.3766.peg.29 and g.3766.peg.938 and g.3766.peg.817 and g.3766.peg.764 and g.3766.peg.944 and g.3766.peg.595 and g.3766.peg.2014 and unknown gene and (g.3766.peg.2271 or g.3766.peg.1822) and g.3766.peg.1771 and g.3766.peg.996 and (g.3766.peg.1078 or g.3766.peg.757) and g.3766.peg.1780 and g.3766.peg.1333.
- → Protein biosynthesis in the cytosol. Protein biosynthesis, encoded by g.3766.peg.1897 and g.3766.peg.2317 and g.3766.peg.1987 and g.3766.peg.1944 and g.3766.peg.795 and g.3766.peg.1259 and g.3766.peg.1422 and g.3766.peg.2311 and g.3766.peg.1507 and g.3766.peg.1244 and g.3766.peg.1035 and g.3766.peg.2126 and g.3766.peg.1647 and g.3766.peg.2261 and unknown gene and g.3766.peg.1826 and g.3766.peg.1724 and g.3766.peg.2254 and g.3766.peg.923 and g.3766.peg.1003 and g.3766.peg.1266 and g.3766.peg.2163 and g.3766.peg.1858 and g.3766.peg.1673 and g.3766.peg.579 and g.3766.peg.1827 and g.3766.peg.748 and g.3766.peg.1007 and g.3766.peg.1098 and g.3766.peg.2337 and g.3766.peg.674 and g.3766.peg.1399 and g.3766.peg.1674 and g.3766.peg.388 and g.3766.peg.2073 and g.3766.peg.1332 and g.3766.peg.2136 and g.3766.peg.1587 and g.3766.peg.1779 and g.3766.peg.306 and g.3766.peg.103 and g.3766.peg.2091 and g.3766.peg.1438 and g.3766.peg.1289 and g.3766.peg.2280 and g.3766.peg.1268 and (g.3766.peg.1130 or g.3766.peg.1915) and g.3766.peg.1034 and g.3766.peg.974 and g.3766.peg.1211 and g.3766.peg.1583 and g.3766.peg.893 and g.3766.peg.1169 and g.3766.peg.1691 and g.3766.peg.1038 and g.3766.peg.774 and unknown gene and g.3766.peg.1482 and g.3766.peg.1828 and g.3766.peg.1705 and g.3766.peg.1802 and unknown gene and g.3766.peg.1173 and g.3766.peg.1643 and g.3766.peg.1161 and g.3766.peg.1863 and g.3766.peg.1311 and g.3766.peg.1791 and (g.3766.peg.1806 or g.3766.peg.2258) and g.3766.peg.1887 and g.3766.peg.2141 and g.3766.peg.1713 and g.3766.peg.1625 and g.3766.peg.1145 and g.3766.peg.1788 and g.3766.peg.1550 and g.3766.peg.858.
- → RNA transcription in the cytosol. RNA transcription, encoded by g.3766.peg.1164 and (g.3766.peg.1252 or g.3766.peg.1205) and unknown gene and (g.3766.peg.1859 or g.3766.peg.1879) and g.3766.peg.1996 and g.3766.peg.1419 and g.3766.peg.1860 and g.3766.peg.1260 and g.3766.peg.1584 and g.3766.peg.1634 and g.3766.peg.1214 and g.3766.peg.2092 and g.3766.peg.1731.
Boundary reactions, cytosol, leaves the system: 2-(Hydroxymethyl)phenol; 4-Hydroxy-benzyl alcohol; 5-Methylthio-D-ribose; Hydroquinone; Sodium; L-homocysteine; teichuronic acid (GlcA + GalNac, 45 repeating unit).
Boundary reactions, cytosol, both ways: 4,5-dihydroxy-2,3-pentanedione; Produced biomass; Peptidoglycan polymer (n-1 subunits).
Boundary reactions, extracellular space, both ways: meso-2,6-Diaminoheptanedioate; 2-Dehydro-3-deoxy-D-gluconate; 2-Demethylmenaquinone 8; L-dopa; 3-methyl-2-oxopentanoate; 5-hydroxy-L-tryptophan; 7-Aminoclonazepam; Acetate; Acetaldehyde; N-acetyl-D-glucosamine; (R)-Acetoin; Adenosylcobalamin; L-alanyl-L-aspartate; L-alanyl-L-glutamine; L-alanyl-L-glutamate; L-alanylglycine; L-alanyl-L-histidine; L-alanyl-L-leucine; L-alanyl-L-threonine; 7-Amino Nitrozepam; L-arabinose; Arbutin; L-arginine; Arsenobetaine; Biotin; Butyrate; calcium(2+); Cadmium; cellobiose; L-cysteinylglycine; Chloramphenicol; Chloride; Carbon dioxide; Co2+; cytosine; crotonobetaine; Cu2+; L-cysteine; Clonazepam; Gemcitabine; 2,2-Difluorodeoxyuridine; 1,4-Dihydroxy-2-naphthoate; Diacetyl; Dopamine; 2-deoxy-D-ribose; Ethanol; Fe2+; Fe3+; Folate; Formate; D-Fructose; D-Galactose; galactitol; D-Glucosamine; gamma-butyrobetaine; D-glucose; Glycyl-L-asparagine; Glycyl-L-aspartate; glycine betaine; Glycerol; Glycerol 3-phosphate; Gly-Cys; Glycyl-L-glutamine; Glycyl-L-glutamate; Glycylleucine; Glycyl-L-methionine; Glycylphenylalanine; Glycylproline; Glycyl-L-tyrosine; Guanine; proton; Water; Hg2+; L-histidine; L-isoleucine; potassium; D-lactate; L-lactate; Lactulose; Lactose; L-leucine; L-malate; Maltose; Maltohexaose; maltotriose; D-Mannose; D-Methionine; L-methionine; L-methionyl-L-alanine; L-Methionine Sulfoxide; magnesium; Mn2+; D-Mannitol; Menaquinone 8; Sodium; Nicotinate; Nitrosochloramphenicol; Ammonium; Nitrite; Nitrazepam, Benzalin, Neozepam; O2; octadecanoate (n-C18:0); Ornithine; Lead; L-phenylalanine; Protoheme; hydrogenphosphate; (R)-Pantothenate; L-proline; Putrescine; Pyridoxamine; Pyridoxal; Pyridoxine; Ubiquinone-8; R406; R788 (Fostamatinib); D-ribose; Riboflavin; Salicin; D-glucitol; Siroheme; sulfate; Spermidine; Serotonin; Succinate; Sucrose; Thiamin; Thymidine; Trehalose; L-tryptophan; Tryptamine; L-tyrosine; uracil; Urea; L-valine; Xanthine; Zinc.

Genes: g.3766.peg.2306, g.3766.peg.1112, g.3766.peg.1685, g.3766.peg.828, g.3766.peg.2047, g.3766.peg.1637, g.3766.peg.1210, g.3766.peg.428, g.3766.peg.690, g.3766.peg.993, g.3766.peg.512, g.3766.peg.29, g.3766.peg.938, g.3766.peg.817, g.3766.peg.764, g.3766.peg.944, g.3766.peg.595, g.3766.peg.2014, g.3766.peg.2271, g.3766.peg.1822, g.3766.peg.1771, g.3766.peg.996, g.3766.peg.1078, g.3766.peg.757, g.3766.peg.1780, g.3766.peg.1333, g.3766.peg.1897, g.3766.peg.2317, g.3766.peg.1987, g.3766.peg.1944, g.3766.peg.795, g.3766.peg.1259, g.3766.peg.1422, g.3766.peg.2311, g.3766.peg.1507, g.3766.peg.1244, g.3766.peg.1035, g.3766.peg.2126, g.3766.peg.1647, g.3766.peg.2261, g.3766.peg.1826, g.3766.peg.1724, g.3766.peg.2254, g.3766.peg.923, g.3766.peg.1003, g.3766.peg.1266, g.3766.peg.2163, g.3766.peg.1858, g.3766.peg.1673, g.3766.peg.579, g.3766.peg.1827, g.3766.peg.748, g.3766.peg.1007, g.3766.peg.1098, g.3766.peg.2337, g.3766.peg.674, g.3766.peg.1399, g.3766.peg.1674, g.3766.peg.388, g.3766.peg.2073, g.3766.peg.1332, g.3766.peg.2136, g.3766.peg.1587, g.3766.peg.1779, g.3766.peg.306, g.3766.peg.103, g.3766.peg.2091, g.3766.peg.1438, g.3766.peg.1289, g.3766.peg.2280, g.3766.peg.1268, g.3766.peg.1130, g.3766.peg.1915, g.3766.peg.1034, g.3766.peg.974, g.3766.peg.1211, g.3766.peg.1583, g.3766.peg.893, g.3766.peg.1169, g.3766.peg.1691, g.3766.peg.1038, g.3766.peg.774, g.3766.peg.1482, g.3766.peg.1828, g.3766.peg.1705, g.3766.peg.1802, g.3766.peg.1173, g.3766.peg.1643, g.3766.peg.1161, g.3766.peg.1863, g.3766.peg.1311, g.3766.peg.1791, g.3766.peg.1806, g.3766.peg.2258, g.3766.peg.1887, g.3766.peg.2141, g.3766.peg.1713, g.3766.peg.1625, g.3766.peg.1145, g.3766.peg.1788, g.3766.peg.1550, g.3766.peg.858, g.3766.peg.1164, g.3766.peg.1252, g.3766.peg.1205, g.3766.peg.1859, g.3766.peg.1879, g.3766.peg.1996, g.3766.peg.1419, g.3766.peg.1860, g.3766.peg.1260, g.3766.peg.1584, g.3766.peg.1634, g.3766.peg.1214, g.3766.peg.2092, g.3766.peg.1731